One subsystem of 1321939.6 (emmamglass/PATHGENN), a genome-scale metabolic model of Helicobacter pylori UM037: 42 reactions and 34 genes.
The model file names no subsystems; reactions are grouped by the subsystem or pathway that their identifiers have in BiGG, VMH, KEGG or MetaCyc, so a group may be only a fragment of its pathway.
Gene identifiers with a prefix, such as tnr:Thena_1171, appear to be sequence matches in KEGG and can belong to other species.

reaction | equation | compartment | EC | gene rule | PMID
5'-Nucleotidase (Dcmp) | dCMP + H2O => Deoxycytidine + Phosphate | cytosol | 3.1.3.-, 3.1.3.5 | tnr:Thena_1171 or hpyi:K750_04295 or hsd:SD1D_2073 or tki:TKV_c02870 | -
Deoxycytidine aminohydrolase | H2O + H+ + Deoxycytidine <=> NH3 + Deoxyuridine | cytosol | 3.5.4.14, 3.5.4.5 | dau:Daud_2046 | -
deoxyuridine:orthophosphate 2-deoxy-D-ribosyltransferase | Phosphate + Deoxyuridine <=> Uracil + deoxyribose-1-phosphate | cytosol | 2.4.2.1, 2.4.2.23, 2.4.2.3 | hpyi:K750_02545 or ssg:Selsp_0827 | -
ATP:deoxyuridine 5'-phosphotransferase | ATP + Deoxyuridine <=> ADP + H+ + dUMP | cytosol | 2.7.1.21 | - | -
5'-Nucleotidase (Dump) | dUMP + H2O => Deoxyuridine + Phosphate | cytosol | 3.1.3.5 | tnr:Thena_1171 or hpyi:K750_04295 or hsd:SD1D_2073 or tki:TKV_c02870 | -
ATP:dUMP phosphotransferase | ATP + H+ + dUMP <=> ADP + dUDP | cytosol | 2.7.4.4, 2.7.4.9 | hpyi:K750_00845 | -
2'-Deoxyuridine 5'-diphosphate:oxidized-thioredoxin | UDP + trdrd <=> dUDP + H2O + trdox | cytosol | 1.17.4.1 | hpyi:K750_05690 or hpyi:K750_07050 | -
Dudp Phosphotransferase | ATP + dUDP <=> ADP + dUTP | cytosol | 2.7.4.6 | hpa:HPAG1_0192 | -
Dctp Deaminase | dCTP + H2O + H+ <=> dUTP + NH3 | cytosol | 3.5.4.13 | hpg:HPG27_1025 | -
Dutp Pyrophosphatase | H2O + dUTP => PPi + 2 H+ + dUMP | cytosol | 3.6.1.19, 3.6.1.23 | hpyi:K750_04630 | -
5,10-Methylenetetrahydrofolate,Nadph:Dump C-Methyltransferase | FADH2 + 5-10-Methylenetetrahydrofolate + dUMP <=> FAD + Tetrahydrofolate + dTMP | cytosol | 2.1.1.148 | hpyi:K750_01165 | -
5'-nucleotidase (dTMP) | dTMP + H2O => Thymidine + Phosphate | cytosol | 3.1.3.35, 3.1.3.5 | tnr:Thena_1171 or hpyi:K750_04295 or hsd:SD1D_2073 or tki:TKV_c02870 | -
Thymidylate Kinase | ATP + H+ + dTMP <=> ADP + dTDP | cytosol | 2.7.4.12, 2.7.4.13, 2.7.4.9 | hpyi:K750_00845 | -
Dtdp Phosphotransferase | dTDP + ATP <=> TTP + ADP | cytosol | 2.7.4.6 | hpa:HPAG1_0192 | -
Thioredoxin Reductase (Nadph) | trdox + NADPH + H+ <=> trdrd + NADP | cytosol | 1.6.4.5, 1.8.1.9 | hpyi:K750_02620 or mhad:B586_16720 or tsh:Tsac_0928 or hpyi:K750_04810 | -
2'-Deoxycytidine diphosphate:oxidized-thioredoxin 2'-oxidoreductase | CDP + trdrd <=> dCDP + H2O + trdox | cytosol | 1.17.4.1 | hpyi:K750_05690 or hpyi:K750_07050 | -
Dcdp Phosphotransferase | ATP + dCDP <=> ADP + dCTP | cytosol | 2.7.4.6 | hpa:HPAG1_0192 | -
Cytidine-5'-Monophosphate Phosphohydrolase | CMP + H2O => Cytidine + Phosphate | cytosol | 3.1.3.5, 3.1.3.91 | tnr:Thena_1171 or hpyi:K750_04295 or tki:TKV_c02870 | -
Cytidine Deaminase | H2O + H+ + Cytidine <=> NH3 + Uridine | cytosol | 3.5.4.5 | dau:Daud_2046 | -
OPRT | Orotidylic acid + PPi + H+ <=> PRPP + Orotate | cytosol | 2.4.2.10 | hpj:jhp_1178 | -
(S)-dihydroorotate:quinone oxidoreductase | Chinone + S-Dihydroorotate <=> Quinol + Orotate | cytosol | 1.3.5.2 | hpyi:K750_03755 | -
3-Hydroxypropionate:Nadp+ Oxidoreductase | Hydracrylic acid + NADP <=> 3-Oxopropanoate + NADPH + H+ | cytosol | 1.1.1.-, 1.1.1.298 | hpyi:K750_07080 | -
Beta-ureidopropionase | 3-Ureidopropanoate + H2O + 2 H+ => CO2 + NH3 + beta-Alanine | cytosol | 3.5.1.6 | sulc:CVO_06135 | -
3-Ureidoisobutyrate amidohydrolase | 3-Ureidoisobutyrate + H2O + 2 H+ => L-3-Amino-isobutyrate + CO2 + NH3 | cytosol | 3.5.1.6 | sulc:CVO_06135 | -
ATP:UDP phosphotransferase | ATP + UDP <=> ADP + UTP | cytosol | 2.7.4.6 | hpa:HPAG1_0192 | -
CTP synthase | UTP + H2O + ATP + L-Glutamine => CTP + ADP + Phosphate + L-Glutamate + 2 H+ | cytosol | 6.3.4.2 | hhm:BN341_18130 or hpyi:K750_03295 | -
CTP aminohydrolase | H2O + CTP + H+ <=> NH3 + UTP | cytosol | 3.5.4.13 | hpg:HPG27_1025 | -
Utp:Ammonia Ligase (Adp-Forming) | ATP + NH3 + UTP => ADP + Phosphate + CTP + 2 H+ | cytosol | 6.3.4.2 | hhm:BN341_18130 or hpyi:K750_03295 | -
ATP:CDP phosphotransferase | ATP + CDP <=> ADP + CTP | cytosol | 2.7.4.6 | hpa:HPAG1_0192 | -
Atp:2'-Deoxy-5-Hydroxymethylcytidine-5'-Diphosphate Phosphotransferase | 2'-Deoxy-5-hydroxymethylcytidine-5'-diphosphate + ATP <=> 2'-Deoxy-5-hydroxymethylcytidine-5'-triphosphate + ADP | cytosol | 2.7.4.6 | hpa:HPAG1_0192 | -
5-Methylcytosine aminohydrolase | 5-Methylcytosine + H2O + H+ <=> Thymine + NH3 | cytosol | 3.5.4.1 | loki:Lokiarch_40350 | -
Cytosine aminohydrolase | Cytosine + H2O + H+ => NH3 + Uracil | cytosol | 3.5.4.1 | loki:Lokiarch_40350 | -
CARBPSYN-RXN | H2O + 2 ATP + L-Glutamine + H2CO3 => 2 ADP + Phosphate + L-Glutamate + 2 H+ + Carbamoylphosphate | cytosol | 6.3.5.5 | haxi:HAALTHF_04080n or hpyi:K750_04350 or hpyi:K750_02270 | -
ASPCARBTRANS-RXN | Carbamoylphosphate + L-Aspartate => Phosphate + H+ + N-Carbamoyl-L-aspartate | cytosol | 2.1.3.2 | hpyi:K750_03390 | -
Dihydroorotase | N-Carbamoyl-L-aspartate + H+ <=> S-Dihydroorotate + H2O | cytosol | 3.5.2.3 | hpyi:K750_05185 or hpyi:K750_02900 | -
ODCase | H+ + Orotidylic acid => CO2 + UMP | cytosol | 4.1.1.23 | hpyi:K750_00150 | -
Rxnqt-4150 | H2O + UMP => Uridine + Phosphate | cytosol | 3.1.3.5 | tnr:Thena_1171 or hpyi:K750_04295 or tki:TKV_c02870 | -
Ump Kinase | ATP + H+ + UMP <=> ADP + UDP | cytosol | 2.7.4.14, 2.7.4.22, 2.7.4.4 | hpj:jhp_0714 | -
2',3'-Cyclic UMP 3'-nucleotidohydrolase | 2',3'-Cyclic UMP + H2O <=> 3'-UMP + H+ | cytosol | 3.1.4.16 | tki:TKV_c02870 or hpyi:K750_09465 | -
3'-nucleotidase (3'-UMP) | H2O + 3'-UMP => Phosphate + Uridine | cytosol | 3.1.3.6 | tki:TKV_c02870 or hpyi:K750_09465 | -
2',3'-Cyclic CMP 3'-nucleotidohydrolase | 2',3'-Cyclic CMP + H2O <=> 3'-CMP + H+ | cytosol | 3.1.4.16 | tki:TKV_c02870 or hpyi:K750_09465 | -
3'-nucleotidase (3'-cMP) | H2O + 3'-CMP => Phosphate + Cytidine | cytosol | 3.1.3.6 | tki:TKV_c02870 or hpyi:K750_09465 | -

Subsystem: Pyrimidine metabolism